One subsystem of lane122s000603_bin.2.s (franciscozorrilla/soil_auxo), a genome-scale metabolic model of an organism or community that the file does not name: 15 reactions and 23 genes.
The model file names no subsystems; reactions are grouped by the subsystem or pathway that their identifiers have in BiGG, VMH, KEGG or MetaCyc, so a group may be only a fragment of its pathway.

1. Alcohol dehydrogenase (ethanol, NADP), EC 1.1.1.1, 1.1.1.184, 1.1.1.2, 1.1.1.21, 1.1.1.71
   Ethanol + NADP+ <-> Acetaldehyde + H+ + NADPH  (cytosol)
   Genes: NODE_310_length_3702_cov_3_156138_4
   KEGG R00746; MetaNetX MNXR95726

2. Enolase, EC 4.2.1.11
   D-Glycerate 2-phosphate <-> H2O + Phosphoenolpyruvate  (cytosol)
   Genes: NODE_144_length_8047_cov_2_516311_2 or NODE_95_length_10994_cov_2_419529_9
   Rhea 10164, 10165; KEGG R00658; MetaNetX MNXR97932

3. Pyruvate kinase, EC 2.7.1.40
   ADP + H+ + Phosphoenolpyruvate -> ATP + Pyruvate  (cytosol)
   Genes: NODE_127_length_9066_cov_2_216487_2 or NODE_5_length_26241_cov_2_532678_20
   Rhea 18157, 18158; KEGG R00200; MetaNetX MNXR103371

4. Pyruvate dehydrogenase, EC 1.2.1.51, 1.2.4.1, 1.8.1.4, 2.3.1.12
   CoA + NAD+ + Pyruvate -> Acetyl-CoA + CO2 + NADH  (cytosol)
   Genes: NODE_409_length_860_cov_1_864623_1 or NODE_409_length_860_cov_1_864623_2 or (NODE_21_length_18536_cov_2_584593_1 and NODE_300_length_3988_cov_2_065201_1) or (NODE_21_length_18536_cov_2_584593_1 and NODE_300_length_3988_cov_2_065201_1 and NODE_51_length_14185_cov_2_226184_3)
   Rhea 28042, 28043; KEGG R00209; MetaNetX MNXR102425

5. Glucose-1-phosphatase, EC 3.1.3.10
   D-Glucose 1-phosphate + H2O -> D-Glucose + Phosphate  (periplasm)
   Genes: NODE_61_length_13140_cov_2_322897_10
   Rhea 19933, 19934; KEGG R00304; MetaNetX MNXR99844

6. Glycine-cleavage complex, EC 1.8.1.4
   Dihydrolipolprotein H2S2X + NAD+ -> H+ + Lipoylprotein S2X + NADH  (cytosol)
   Genes: NODE_51_length_14185_cov_2_226184_3
   KEGG R03815; MetaNetX MNXR100069

7. Phosphofructokinase, EC 2.7.1.11
   ATP + D-Fructose 6-phosphate -> ADP + D-Fructose 1,6-bisphosphate + H+  (cytosol)
   Genes: NODE_153_length_7713_cov_2_376768_6
   Rhea 16109, 16110; MetaNetX MNXR102507

8. Fructose-bisphosphate aldolase, EC 4.1.2.13
   D-Fructose 1,6-bisphosphate <-> Dihydroxyacetone phosphate + Glyceraldehyde 3-phosphate  (cytosol)
   Genes: NODE_61_length_13140_cov_2_322897_1
   Rhea 14729, 14730; KEGG R01068; MetaNetX MNXR99459

9. Triose-phosphate isomerase, EC 5.3.1.1
   Dihydroxyacetone phosphate <-> Glyceraldehyde 3-phosphate  (cytosol)
   Genes: NODE_34_length_15772_cov_2_566741_3 or NODE_34_length_15772_cov_2_566741_8
   Rhea 18585, 18586; KEGG R01015; MetaNetX MNXR104918

10. Glyceraldehyde-3-phosphate dehydrogenase, EC 1.2.1.12, 1.2.1.59
   Glyceraldehyde 3-phosphate + NAD+ + Phosphate <-> 3-Phospho-D-glyceroyl phosphate + H+ + NADH  (cytosol)
   Genes: NODE_144_length_8047_cov_2_516311_1 or NODE_34_length_15772_cov_2_566741_9
   Rhea 10300, 10301; KEGG R01061; MetaNetX MNXR100040

11. Glyceraldehyde-3-phosphate dehydrogenase (NAD(P)+) (phosphorylating), EC 1.2.1.13, 1.2.1.59
   3-Phospho-D-glyceroyl phosphate + H+ + NADPH -> Glyceraldehyde 3-phosphate + NADP+ + Phosphate  (cytosol)
   Genes: NODE_34_length_15772_cov_2_566741_9
   Rhea 10296, 10297; KEGG R01063; MetaNetX MNXR100041

12. Phosphoglycerate kinase, EC 2.7.2.3
   3-Phospho-D-glycerate + ATP <-> 3-Phospho-D-glyceroyl phosphate + ADP  (cytosol)
   Genes: NODE_168_length_7172_cov_2_238901_10 or NODE_34_length_15772_cov_2_566741_8
   Rhea 14801, 14802; KEGG R01512; MetaNetX MNXR102538

13. Phosphoglycerate mutase, EC 5.4.2.1, 5.4.2.11, 5.4.2.12
   D-Glycerate 2-phosphate <-> 3-Phospho-D-glycerate  (cytosol)
   Genes: NODE_169_length_7168_cov_2_375123_3 or NODE_169_length_7168_cov_2_375123_4 or NODE_74_length_12300_cov_2_138591_6
   Rhea 15901, 15902; KEGG R01518; MetaNetX MNXR102547

14. 1,4-alpha-glucan branching enzyme (glycogen -> bglycogen), EC 2.4.1.18
   Glycogen C6H10O5 -> Branching glycogen  (cytosol)
   Genes: NODE_164_length_7258_cov_2_363598_3
   MetaNetX MNXR100155

15. Glycogen debranching enzyme (bglycogen -> glycogen), EC 2.4.1.18
   Branching glycogen -> Glycogen C6H10O5  (cytosol)
   Genes: NODE_27_length_16554_cov_2_453723_1
   MetaNetX MNXR100155

Subsystem: Glycolysis / Gluconeogenesis